1531.0 (lanl/friendlyNets): Lysine degradation
Organism: Enterocloster clostridioformis
4 reactions and 5 genes.
The model file names no subsystems; reactions are grouped by the subsystem or pathway that their identifiers have in BiGG, VMH, KEGG or MetaCyc, so a group may be only a fragment of its pathway.

1. L-lysine carboxy-lyase (cadaverine-forming) (rxn00322_c0), EC 4.1.1.18
   L-Lysine + H+ => Cadaverine + CO2  (cytosol)
   Genes: QIX92054.1

2. L-Lysine 2,3-aminomutase (rxn00321_c0), EC 5.4.3.2
   L-Lysine <=> L-beta-Lysine  (cytosol)
   Genes: QIX90746.1

3. Butanoyl-CoA:acetoacetate CoA-transferase (rxn00994_c0), EC 2.8.3.9
   Acetoacetate + Butyryl-CoA <=> Butyrate + Acetoacetyl-CoA  (cytosol)
   Genes: QIX93369.1 or QIX92021.1 or QIX94147.1 or QIX94147.1

4. 6-Amino-2-oxohexanoate cyclation (rxn02916_c0)
   2-Oxo-6-aminocaproate => delta1-Piperideine-2-carboxylate + H2O + H+  (cytosol)